Organism: Bacteroides uniformis ATCC 8492
Category: Metabolite Pathway / Metabolic
Propagated by homology from SMP0000845

Description
D-allose can be used as source of carbon for E.coli. D-allose is imported into E.coli by D-allose ABC transporter without phosphorylation. Allose-6-phosphate isomerase and allulose-6-phosphate 3-epimerase catalyze the remaining reactions resulting in D-allulose 6 phosphate and Beta-D-fructofuranose 6-phosphate respectively. Once Beta D fructofuranose 6-phosphate is synthesized, it can be used in the glycolysis and pyruvatedehydrogenase pathway.

Pathway: D-Allulose Degradation (SMP0344093)